One subsystem of SRR9222289.asm1 (Gibbons-Lab/2021_microbiome_course_data), a genome-scale metabolic model of an organism or community that the file does not name: 19 reactions and 14 genes.
The model file names no subsystems; reactions are grouped by the subsystem or pathway that their identifiers have in BiGG, VMH, KEGG or MetaCyc, so a group may be only a fragment of its pathway.

- Acetyl-CoA + H2O + 2,3,4,5-Tetrahydrodipicolinate ⇌ N Acetyl L 2 amino 6 oxopimelate + CoA in the cytosol. Tetrahydrodipicolinate acetyltransferase (EC 2.3.1.-, 2.3.1.89), no gene assigned.
- N Acetyl L 2 amino 6 oxopimelate + L-Glutamate → N6 Acetyl LL 2 6 diaminopimelate + 2-Oxoglutarate in the cytosol. Acetyl L L diaminopimelate aminotransferase, encoded by k141_65_76.
- N6 Acetyl LL 2 6 diaminopimelate + H2O ⇌ LL-2,6-Diaminoheptanedioate + Acetate in the cytosol. N6 acetyl LL 2 6 diaminoheptanedioate amidohydrolase, no gene assigned.
- L-Glutamate + 3-(Imidazol-4-yl)-2-oxopropyl phosphate ⇌ 2-Oxoglutarate + L-Histidinol phosphate in the cytosol. Histidinol phosphate transaminase (EC 2.6.1.9), encoded by k141_10_14.
- 2-Oxoglutarate + L Ornithine → L-Glutamate 5-semialdehyde + L-Glutamate in the cytosol. Ornithine transaminase (EC 2.6.1.13), encoded by k141_173_14.
- L-Arginine + H2O → L Ornithine + Urea in the cytosol. Arginase (EC 3.5.3.1), encoded by k141_173_15.
- (R)-2,3-Dihydroxy-3-methylpentanoate → R 2 Oxo 3 methylpentanoate + H2O in the cytosol. Dihydroxy acid dehydratase  2 3 dihydroxy 3 methylpentanoate, encoded by k141_98_14.
- H2O + L-Isoleucine + NAD+ ⇌ R 2 Oxo 3 methylpentanoate + H+ + NADH + Ammonium in the cytosol. Isoleucine dehydrogenase (EC 1.4.1.20, 1.4.1.9), no gene assigned.
- L-Glutamine + 5-[(5-phospho-1-deoxyribulos-1-ylamino)methylideneamino]-1-(5-phosphoribosyl)imidazole-4-carboxamide → 5-Amino-1-(5-Phospho-D-ribosyl)imidazole-4-carboxamide + D-erythro-1-(Imidazol-4-yl)glycerol 3-phosphate + L-Glutamate + H+ in the cytosol. Imidazole glycerol 3 phosphate synthase (EC 2.4.2.-, 4.1.3.-), encoded by k141_40_212 or (k141_40_212 and k141_40_214).
- D-erythro-1-(Imidazol-4-yl)glycerol 3-phosphate → H2O + 3-(Imidazol-4-yl)-2-oxopropyl phosphate in the cytosol. Imidazoleglycerol phosphate dehydratase (EC 4.2.1.19), encoded by k141_10_15.
- 4-Imidazolone-5-propanoate + H2O → N-Formimidoyl-L-glutamate in the cytosol. Imidazolonepropionase (EC 3.5.2.7), encoded by k141_5_26.
- L Methionine S oxide + Reduced thioredoxin → H2O + L-Methionine + Oxidized thioredoxin in the cytosol. L methionine S oxide reductase  trdrd (EC 1.8.4.13, 1.8.4.14), encoded by k141_54_19.
- Hydrogen peroxide + L-Methionine → H2O + L methionine R oxide in the cytosol. L methionine R oxide  H2O2, encoded by k141_54_19.
- L methionine R oxide + Reduced thioredoxin → H2O + L-Methionine + Oxidized thioredoxin in the cytosol. L methionine R oxide reductase  trdrd, encoded by k141_54_19.
- H2O + 1-(5-Phosphoribosyl)-AMP → 1-(5-Phosphoribosyl)-5-[(5-phosphoribosylamino)methylideneamino]imidazole-4-carboxamide in the cytosol. Phosphoribosyl AMP cyclohydrolase (EC 3.5.4.19), encoded by k141_40_211.
- L-Cysteate + H+ → CO2 + Taurine in the cytosol. Sulfinoalanine decarboxylase (EC 4.1.1.15, 4.1.1.29), no gene assigned.
- Methanethiol + O-Succinyl-L-homoserine → H+ + L-Methionine + Succinate in the cytosol. O succinylhomoserine lyase  methanethiol (EC 4.2.99.9), encoded by k141_159_83.
- L-Cysteine + H2O → Hydrogen sulfide + Ammonium + Pyruvate in the cytosol. Tryptophanase  L cysteine (EC 4.4.1.1, 4.4.1.28, 4.4.1.8), encoded by k141_149_61.
- 2-keto-4-methylthiobutyrate + L-Aspartate → L-Methionine + Oxaloacetate in the cytosol. 2 keto 4 methylthiobutyrate transamination, encoded by k141_164_4.

Genes: k141_65_76, k141_173_15, k141_98_14, k141_10_14, k141_40_212, k141_40_214, k141_10_15, k141_5_26, k141_54_19, k141_173_14, k141_40_211, k141_159_83, k141_149_61, k141_164_4

Subsystem: Amino acids and related molecules